Ubiquinone and other terpenoid-quinone biosynthesis in Escherichia coli DEC13B
Subsystem of AGORA2 Escherichia coli DEC13B, a genome-scale metabolic model of Escherichia coli DEC13B, version 2.01. It holds 28 reactions and 17 genes.

- 2-Octaprenyl-3-methyl-6-methoxy-1,4-benzoquinone + NADPH + O2 => H2O + NADP+ + 2-Octaprenyl-3-methyl-5-hydroxy-6-methoxy-1,4-benzoquinone in the cytosol. oxidoreductase (EC 1.14.13.-), encoded by 868197.3.626_16.peg.
- S-Adenosyl-L-methionine + 2-Octaprenyl-3-methyl-5-hydroxy-6-methoxy-1,4-benzoquinone <=> S-Adenosyl-L-homocysteine + Ubiquinone-8 in the cytosol. 3-demethylubiquinone-9 3-o-methyltransferase (EC 2.1.1.64), encoded by 868197.3.2169_11.peg or 868197.3.2169_11.peg.
- S-Adenosyl-L-homocysteine + Menaquinol 7 + NADP+ => 2-Demethylmenaquinone 7 + S-Adenosyl-L-methionine + NADPH in the cytosol. S-adenosylmethione,2-demthylmenaquinone methyltransferase (menaquinone 7), no gene assigned.
- 2-Demethylmenaquinone 7 + CO2 + NADH + Diphosphate => 1,4-Dihydroxy-2-naphthoate + all-trans-Heptaprenyl diphosphate + NAD+ in the cytosol. 1,4-dihydroxy-2-naphthoate polyprenyltransferase (EC 2.5.1.74), no gene assigned.
- 1,4-Dihydroxy-2-naphthoate + all-trans-Octaprenyl diphosphate => 2-Demethylmenaquinone 8 + CO2 + H+ + Diphosphate in the cytosol. 1,4-dihydroxy-2-naphthoate octaprenyltransferase, encoded by 868197.3.4033.peg.
- 2-Demethylmenaquinone 8 + S-Adenosyl-L-methionine <=> S-Adenosyl-L-homocysteine + H+ + Menaquinone 8 in the cytosol. S-adenosylmethione:2-demthylmenaquinone methyltransferase (menaquinone 8), encoded by 868197.3.3888.peg.
- 1,4-Dihydroxy-2-naphthoate + H+ + all-trans-Octaprenyl diphosphate => 2-Demethylmenaquinol 8 + CO2 + Diphosphate in the cytosol. 1,4-dihydroxy-2-naphthoate octaprenyltransferase (EC 2.5.1.74), no gene assigned.
- 2-Demethylmenaquinol 8 + S-Adenosyl-L-methionine => S-Adenosyl-L-homocysteine + H+ + Menaquinol 8 in the cytosol. S-adenosylmethione:2-demthylmenaquinole methyltransferase (menaquinone 8) (EC 2.1.1.163), no gene assigned.
- 2-Octaprenyl-3-methyl-5-hydroxy-6-methoxy-1,4-benzoquinol + S-Adenosyl-L-methionine => S-Adenosyl-L-homocysteine + H+ + Ubiquinol-8 in the cytosol. 3-Dimethylubiquinonol 3-methyltransferase (EC 2.1.1.64), no gene assigned.
- 2-Octaprenyl-6-hydroxyphenol + S-Adenosyl-L-methionine => 2-Octaprenyl-6-methoxyphenol + S-Adenosyl-L-homocysteine + H+ in the cytosol. 2-octaprenyl-6-hydroxyphenol methylase (EC 2.1.1.222, 2.1.1.64), encoded by 868197.3.2169_11.peg or 868197.3.2169_11.peg.
- 2-Octaprenyl-6-methoxyphenol + O2 => 2-Octaprenyl-6-methoxy-1,4-benzoquinone + H2O in the cytosol. 2-octaprenyl-6-methoxyphenol hydroxylase (EC 1.14.13.-), encoded by 868197.3.2887.peg.
- 2-Octaprenyl-6-methoxyphenol + 2 ATP + 3 H2O + NAD+ => 2-Octaprenyl-6-methoxy-1,4-benzoquinol + 2 ADP + 3 H+ + NADH + 2 phosphate in the cytosol. 2-octaprenyl-6-methoxyphenol hydroxylase (anaerobic) (EC 1.14.13.-), no gene assigned.
- 2-Octaprenyl-6-methoxy-1,4-benzoquinol + S-Adenosyl-L-methionine => 2-Octaprenyl-3-methyl-6-methoxy- 1,4-benzoquinol + S-Adenosyl-L-homocysteine + H+ in the cytosol. 2-Octaprenyl-6-methoxy-benzoquinol methylase (EC 2.1.1.201), no gene assigned.
- 2-Octaprenyl-3-methyl-6-methoxy- 1,4-benzoquinol + 2 ATP + 3 H2O + NAD+ => 2-Octaprenyl-3-methyl-5-hydroxy-6-methoxy-1,4-benzoquinol + 2 ADP + 3 H+ + NADH + 2 phosphate in the cytosol. 2-Octaprenyl-3-methyl-6-methoxy-1,4-benzoquinol hydroxylase (anaerobic) (EC 1.14.13.-), no gene assigned.
- chorismate => 4-hydroxybenzoate + Pyruvate in the cytosol. Chorismate pyruvate lyase (EC 4.1.3.40), encoded by 868197.3.4143_1.peg.
- 4-hydroxybenzoate + all-trans-Octaprenyl diphosphate => 3-Octaprenyl-4-hydroxybenzoate + Diphosphate in the cytosol. Hydroxybenzoate octaprenyltransferase (EC 2.5.1.39), encoded by 868197.3.4144_4.peg.
- 3-Octaprenyl-4-hydroxybenzoate + H+ => 2-Octaprenylphenol + CO2 in the cytosol. Octaprenyl-hydroxybenzoate decarboxylase (EC 4.1.1.-), encoded by 868197.3.3896_6.peg.
- 2-Octaprenylphenol + H+ + NADPH + O2 => 2-Octaprenyl-6-hydroxyphenol + H2O + NADP+ in the cytosol. R04987 (EC 1.14.13.-), encoded by 868197.3.2886.peg.
- 2-Octaprenylphenol + 2 ATP + 3 H2O + NAD+ => 2-Octaprenyl-6-hydroxyphenol + 2 ADP + 3 H+ + NADH + 2 phosphate in the cytosol. 2-Octaprenylphenol hydroxylase (anaerobic), no gene assigned.
- 2-Oxoglutarate + H+ + Isochorismate <=> 2-Succinyl-6-hydroxy-2,4-cyclohexadiene-1-carboxylate + CO2 + Pyruvate in the cytosol. 2 succinyl 6 hydroxy 2 4 cyclohexadiene 1 carboxylate synthase (EC 4.2.99.20, 2.2.1.9), no gene assigned.
- 2-Succinyl-6-hydroxy-2,4-cyclohexadiene-1-carboxylate => H2O + o-Succinylbenzoate in the cytosol. O-succinylbenzoate-CoA synthase (EC 4.2.1.-), encoded by 868197.3.2196.peg.
- ATP + CoA + o-Succinylbenzoate => AMP + Diphosphate + O-Succinylbenzoyl-CoA in the cytosol. o-succinylbenzoate-CoA ligase (EC 6.2.1.26), encoded by 868197.3.2195.peg.
- H+ + O-Succinylbenzoyl-CoA => 1,4-Dihydroxy-2-naphthoyl-CoA + H2O in the cytosol. 1,4-dihydroxy-2-naphthoyl-CoA synthase, encoded by BE67_RS11270.
- 1,4-Dihydroxy-2-naphthoyl-CoA + H2O => CoA + 1,4-Dihydroxy-2-naphthoate + H+ in the cytosol. 1,4-dihydroxy-2-naphthoyl-CoA hydrolase, encoded by 868197.3.1537.peg.
- O-Succinylbenzoyl-CoA => CoA + 1,4-Dihydroxy-2-naphthoate in the cytosol. naphthoate synthase (EC 4.1.3.36), encoded by 868197.3.2197.peg.
- chorismate <=> Isochorismate in the cytosol. isochorismate synthase (EC 5.4.99.6), encoded by 868197.3.2200.peg.
- 2-Oxoglutarate + H+ + Isochorismate => 2-Succinyl-5-enolpyruvyl-6-hydroxy-3-cyclohexene-1-carboxylate + CO2 in the cytosol. 2-succinyl-5-enolpyruvyl-6-hydroxy-3-cyclohexene-1-carboxylic-acid synthase (EC 2.2.1.9), encoded by 868197.3.2199.peg.
- 2-Succinyl-5-enolpyruvyl-6-hydroxy-3-cyclohexene-1-carboxylate => 2-Succinyl-6-hydroxy-2,4-cyclohexadiene-1-carboxylate + Pyruvate in the cytosol. 2-succinyl-6-hydroxy-2,4-cyclohexadiene-1-carboxylate synthase (EC 4.2.99.20), encoded by 868197.3.2198.peg.

Genes: 868197.3.626_16.peg, 868197.3.2887.peg, 868197.3.3888.peg, 868197.3.4143_1.peg, 868197.3.4033.peg, BE67_RS11270, 868197.3.2169_11.peg, 868197.3.4144_4.peg, 868197.3.2200.peg, 868197.3.1537.peg, 868197.3.2886.peg, 868197.3.2197.peg, 868197.3.3896_6.peg, 868197.3.2199.peg, 868197.3.2198.peg, 868197.3.2195.peg, 868197.3.2196.peg